One subsystem of AGORA2 Escherichia coli W26, a genome-scale metabolic model of Escherichia coli W26, version 2.01: 29 reactions and 29 genes.

1. acyl-CoA dehydrogenase (Isobutiryl-CoA), EC 1.3.8.1
   2 isobutyryl-CoA(4-) + O2 → 2 2-Methylprop-2-enoyl-CoA + 2 H2O  (cytosol)
   Genes: ECW26_RS08915
   MetaNetX MNXR428

2. dihydroxy-acid dehydratase (2,3-dihydroxy-3-methylbutanoate), EC 4.2.1.9
   (R)-2,3-Dihydroxy-3-methylbutanoate → 3-methyl-2-oxobutanoate + H2O  (cytosol)
   Genes: 1090926.6.850.peg
   MetaNetX MNXR68691

3. 3-methyl-2-oxobutanoate synthase, EC 2.3.3.13, 4.1.3.12
   3-Carboxy-3-hydroxy-4-methylpentanoate + CoA + H+ ⇌ 3-methyl-2-oxobutanoate + Acetyl-CoA + H2O  (cytosol)
   Genes: 1090926.6.132.peg
   MetaNetX MNXR3135

4. Valine Transaminase, EC 2.6.1.42, 2.6.1.6
   2-Oxoglutarate + L-valine ⇌ 3-methyl-2-oxobutanoate + L-glutamate  (cytosol)
   Genes: 1090926.6.851_18.peg
   KEGG R01214; MetaNetX MNXR96230

5. Valine-pyruvate aminotransferase, reversible, EC 2.6.1.66
   Pyruvate + L-valine ⇌ 3-methyl-2-oxobutanoate + L-alanine  (cytosol)
   Genes: 1090926.6.1057.peg
   MetaNetX MNXR5342

6. Isoleucine Transaminase, EC 2.6.1.42
   2-Oxoglutarate + L-isoleucine ⇌ 3-methyl-2-oxopentanoate + L-glutamate  (cytosol)
   Genes: 1090926.6.851_18.peg
   Rhea 24804; KEGG R02199; MetaNetX MNXR96228

7. 2-oxoisovalerate dehydrogenase (acylating; 3-methyl-2-oxopentanoate), EC 1.2.1.25
   3-methyl-2-oxopentanoate + CoA + NAD+ → 2-methylbutanoyl-CoA(4-) + CO2 + NADH  (cytosol)
   MetaNetX MNXR79602

8. (S)-2-methylbutanoyl-CoA:oxygen 2,3-oxidoreductase, EC 1.3.8.1
   2 2-methylbutanoyl-CoA(4-) + O2 → 2 2-methylcrotonoyl-CoA(4-) + 2 H2O  (cytosol)
   Genes: ECW26_RS08915
   MetaNetX MNXR79601

9. Leucine Transaminase, EC 2.6.1.42, 2.6.1.6, 2.6.1.67
   2-Oxoglutarate + L-leucine ⇌ 4-methyl-2-oxopentanoate + L-glutamate  (cytosol)
   Genes: 1090926.6.851_18.peg
   Rhea 18324; KEGG R01090; MetaNetX MNXR96229

10. 2-oxoisovalerate dehydrogenase (acylating; 4-methyl-2-oxopentaoate), EC 1.2.1.25
   4-methyl-2-oxopentanoate + CoA + NAD+ ⇌ CO2 + Isovaleryl-CoA + NADH  (cytosol)
   MetaNetX MNXR3955

11. 3 hydroxyisobutyrate dehydrogenase, EC 1.1.1.31
   3-hydroxy-2-methylpropanoate + NAD+ → 2-methyl-3-oxopropanoate + H+ + NADH  (cytosol)
   Genes: ECW26_RS17750 or ECW26_RS11215
   MetaNetX MNXR2960

12. (2R,3S)-3-methylmalate:NAD+ oxidoreductase
   D-erythro-3-Methylmalate + NAD+ → 2-Oxobutanoate + CO2 + NADH  (cytosol)
   Genes: 1090926.6.133.peg

13. (S)-2-Aceto-2-hydroxybutanoate pyruvate-lyase (carboxylating), EC 2.2.1.6
   2-Oxobutanoate + Hydroxy ethyl Thiamin diphosphate ⇌ (S)-2-Aceto-2-hydroxybutanoate + Thiamine diphosphate  (cytosol)
   Genes: 1090926.6.127_7.peg or 1090926.6.128_6.peg or 1090926.6.852_7.peg or 1090926.6.853_6.peg or 1090926.6.947_6.peg or 1090926.6.948_7.peg
   MetaNetX MNXR79679

14. (S)-2-Aceto-2-hydroxybutanoate isomerase, EC 1.1.1.86, 5.4.99.3
   (S)-2-Aceto-2-hydroxybutanoate ⇌ (R)-3-Hydroxy-3-methyl-2-oxopentanoate  (cytosol)
   Genes: ECW26_RS17425
   MetaNetX MNXR76597

15. (R)-2,3-Dihydroxy-3-methylpentanoate:NADP+ oxidoreductase, EC 1.1.1.86
   (R)-2,3-Dihydroxy-3-methylpentanoate + NADP+ ⇌ (R)-3-Hydroxy-3-methyl-2-oxopentanoate + H+ + NADPH  (cytosol)
   Genes: ECW26_RS17425
   MetaNetX MNXR83171

16. ketol-acid reductoisomerase (2-Acetolactate), EC 1.1.1.86
   (S)-2-Aceto-2-hydroxybutanoate + H+ + NADPH ⇌ (R)-2,3-Dihydroxy-3-methylpentanoate + NADP+  (cytosol)
   Genes: 1090926.6.847.peg

17. Dihydroxy-acid dehydratase (2,3-dihydroxy-3-methylpentanoate), EC 4.2.1.9
   (R)-2,3-Dihydroxy-3-methylpentanoate → 3-methyl-2-oxopentanoate + H2O  (cytosol)
   Genes: 1090926.6.850.peg
   MetaNetX MNXR79704

18. pyruvatethiamin diphosphate acetaldehydetransferase, EC 2.2.1.6
   H+ + Pyruvate + Thiamine diphosphate → CO2 + Hydroxy ethyl Thiamin diphosphate  (cytosol)
   Genes: ((ECW26_RS17400 or ECW26_RS20425 or ECW26_RS16970) and (ECW26_RS20430 or ECW26_RS0121675 or ECW26_RS16965)) or ECW26_RS20590
   MetaNetX MNXR73600

19. 2-Acetolactate pyruvate-lyase (carboxylating), EC 2.2.1.6
   (S)-2-Acetolactate + Thiamine diphosphate ⇌ Hydroxy ethyl Thiamin diphosphate + Pyruvate  (cytosol)
   Genes: 1090926.6.127_7.peg or 1090926.6.128_6.peg or 1090926.6.852_7.peg or 1090926.6.853_6.peg or 1090926.6.947_6.peg or 1090926.6.948_7.peg
   MetaNetX MNXR70454

20. Lipoamide synthase, EC 1.2.4.1
   S-Acetyldihydrolipoamide + Thiamine diphosphate → Hydroxy ethyl Thiamin diphosphate + lipoamide  (cytosol)
   Genes: ECW26_RS20590
   MetaNetX MNXR79609

21. 3-isopropylmalate dehydrogenase (EC 1.1.1.85)
   3-Carboxy-2-hydroxy-4-methylpentanoate + NAD+ ⇌ 3-Carboxy-4-methyl-2-oxopentanoate + H+ + NADH  (cytosol)
   Genes: 1090926.6.133.peg
   MetaNetX MNXR3132

22. 2-Oxo-4-methyl-3-carboxypentanoate decarboxylation, EC 1.1.1.85
   3-Carboxy-4-methyl-2-oxopentanoate + H+ → 4-methyl-2-oxopentanoate + CO2  (cytosol)
   MetaNetX MNXR3962

23. 3-isopropylmalate dehydratase, EC 4.2.1.33
   3-Carboxy-2-hydroxy-4-methylpentanoate ⇌ 2-Isopropylmaleate + H2O  (cytosol)
   Genes: 1090926.6.134_15.peg or 1090926.6.135_16.peg
   MetaNetX MNXR3134

24. 2-isopropylmalate hydratase, EC 4.2.1.33
   2-Isopropylmaleate + H2O ⇌ 3-Carboxy-3-hydroxy-4-methylpentanoate  (cytosol)
   Genes: 1090926.6.134_15.peg or 1090926.6.135_16.peg
   MetaNetX MNXR3133

25. ketol-acid reductoisomerase (2,3-dihydroxy-3-methylbutanoate), EC 1.1.1.86
   (R)-2,3-Dihydroxy-3-methylbutanoate + NADP+ ⇌ (S)-2-Acetolactate + H+ + NADPH  (cytosol)
   Genes: 1090926.6.847.peg
   MetaNetX MNXR69294

26. (S)-2-Acetolactate isomerase, EC 5.4.99.3, 1.1.1.86
   (S)-2-Acetolactate ⇌ 2-Oxo-3-hydroxyisovalerate  (cytosol)
   Genes: 1090926.6.847.peg
   MetaNetX MNXR74397

27. ketol-acid reductoisomerase (2,3-dihydroxy-3-methylbutanoate), EC 1.1.1.86
   (R)-2,3-Dihydroxy-3-methylbutanoate + NADP+ ⇌ 2-Oxo-3-hydroxyisovalerate + H+ + NADPH  (cytosol)
   Genes: 1090926.6.847.peg
   MetaNetX MNXR74267

28. 2-Methylacetyl-CoA thiolase, EC 2.3.1.16
   2-methylacetoacetyl-CoA(4-) + CoA → Acetyl-CoA + Propanoyl-CoA  (cytosol)
   Genes: ECW26_RS17745 or ECW26_RS11220 or ECW26_RS10705
   MetaNetX MNXR342

29. Methylmalonyl Coenzyme A Decarboxylase, EC 4.1.1.9
   H+ + (S)-methylmalonyl-CoA(5-) → CO2 + Propanoyl-CoA  (cytosol)
   Genes: ECW26_RS13600
   MetaNetX MNXR74464

Subsystem: Valine, leucine, and isoleucine metabolism